NAD metabolism in Acinetobacter baumannii W7282
Subsystem of AGORA2 Acinetobacter baumannii W7282, a genome-scale metabolic model of Acinetobacter baumannii W7282, version 2.01. It holds 19 reactions and 19 genes.

reaction | equation | compartment | EC | gene rule | PMID
ASPO1: L-aspartate oxidase | L-aspartate + H2O + O2 → Hydrogen peroxide + Ammonium + Oxaloacetate | cytosol | 1.4.3.16 | W7282_RS0106400 | -
ASPO5: L-aspartate oxidase | L-aspartate + Fumarate → H+ + Iminoaspartate + Succinate | cytosol | 1.4.3.16 | - | -
QULNS: quinolinate synthase | Dihydroxyacetone phosphate + Iminoaspartate → 2 H2O + phosphate + quinolinate(2-) | cytosol | 4.1.99.- | 981329.3.460.peg | -
NNDPR: Nicotinate-Nucleotide Diphosphorylase (Carboxylating) | 2 H+ + 5-Phospho-alpha-D-ribose 1-diphosphate + quinolinate(2-) → CO2 + Nicotinate D-ribonucleotide + Diphosphate | cytosol | 2.4.2.19 | 981329.3.930.peg | -
NNATr: Nicotinate-Nucleotide Adenylyltransferase | ATP + H+ + Nicotinate D-ribonucleotide → Deamino-NAD+ + Diphosphate | cytosol | 2.7.7.1, 2.7.7.18 | 981329.3.1232_6.peg | -
NADS1: NAD synthase (nh3) | ATP + Deamino-NAD+ + Ammonium → AMP + H+ + NAD+ + Diphosphate | cytosol | 6.3.1.5, 6.3.5.1 | 981329.3.2789.peg | -
NADS2: NAD Synthase (Glutamine-Hydrolysing) | ATP + Deamino-NAD+ + L-glutamine + H2O → AMP + L-glutamate + H+ + NAD+ + Diphosphate | cytosol | 6.3.5.1 | W7282_RS0114245 | -
NNDMBRT: Nicotinate-nucleotide dimethylbenzimidazole phosphoribosyltransferase | 5,6-Dimethylbenzimidazole + Nicotinate D-ribonucleotide → N1-(5-Phospho-alpha-D-ribosyl)-5,6-dimethylbenzimidazole + H+ + Nicotinate | cytosol | 2.4.2.21 | W7282_RS0116505 | -
NAPRT: NAPRTase | H+ + Nicotinate + 5-Phospho-alpha-D-ribose 1-diphosphate → Nicotinate D-ribonucleotide + Diphosphate | cytosol | 2.4.2.11 | W7282_RS0101790 | -
NT5C: Nicotinate D-Ribonucleotide Phosphohydrolase | H2O + Nicotinate D-ribonucleotide → Nicotinate D-ribonucleoside + phosphate | cytosol | 3.1.3.-, 3.1.3.5 | W7282_RS0112840 | -
NP1_r: nucleotide phosphatase | H+ + Nicotinate + alpha-D-Ribose 1-phosphate ⇌ Nicotinate D-ribonucleoside + phosphate | cytosol | 2.4.2.1 | W7282_RS0101950 | -
ASPO6: L-aspartate oxidase | L-aspartate + O2 → Hydrogen peroxide + H+ + Iminoaspartate | cytosol | 1.4.3.16 | 981329.3.1252.peg | -
NADK: NAD Kinase | ATP + NAD+ → ADP + H+ + NADP+ | cytosol | 2.7.1.23 | W7282_RS0117230 | -
NADK2: NAD kinase (dTTP) | dTTP + NAD+ → dTDP + H+ + NADP+ | cytosol | 2.7.1.23 | W7282_RS0117230 | -
PNP: Purine-Nucleoside Phosphorylase | phosphate + N-Ribosylnicotinamide ⇌ H+ + Nicotinamide + alpha-D-Ribose 1-phosphate | cytosol | 2.4.2.-, 2.4.2.1 | W7282_RS0101950 | -
NMNS: Nicotinamide Ribotide (NMN) Synthetase | H+ + Nicotinamide + 5-Phospho-alpha-D-ribose 1-diphosphate → NMN + Diphosphate | cytosol | 2.4.2.12 | W7282_RS0111855 | -
NMNAT: nicotinamide-nucleotide adenylyltransferase | ATP + H+ + NMN → NAD+ + Diphosphate | cytosol | 2.7.7.1, 2.7.7.18 | W7282_RS0106305 | -
NNAM: nicotinamidase | H2O + Nicotinamide → Nicotinate + Ammonium | cytosol | 3.5.1.19 | W7282_RS0101965 | -
THD1: NAD(P) transhydrogenase (B-specific) | NAD+ + NADPH ⇌ NADH + NADP+ | cytosol | 1.6.1.1 | W7282_RS0111670 or (W7282_RS0104350 or W7282_RS0104345) or W7282_RS0104355 | -